One subsystem of The Consensus Genome-Scale Metabolic Model of Yeast (hongzhonglu/digital_cell_course), a genome-scale metabolic model of Saccharomyces cerevisiae S288C: 159 reactions and 16 genes (part 1 of 2).

reaction | equation | compartment | EC | gene rule | PMID
4PP-IP5 depyrophosphorylation to IP6 | 4-diphospho-1D-myo-inositol pentakisphosphate + H2O => H+ + myo-inositol hexakisphosphate + phosphate | cytoplasm | 2.7.4.21, 2.7.4.24, 3.6.1.52, 3.6.1.60 | VIP1 [YLR410W] or DDP1 [YOR163W] | 17412958
5PP-IP5 pyrophosphorylation to 4,5-PP2-IP4 | 5-diphospho-1D-myo-inositol pentakisphosphate + 2 H+ + phosphate <=> 4,5-bis(diphospho)-1D-myo-inositol tetrakisphosphate + H2O | cytoplasm | 2.7.4.21, 2.7.4.24 | VIP1 [YLR410W] | 17412958
5PP-IP5 pyrophosphorylation to 5,6-PP2-IP4 | 5-diphospho-1D-myo-inositol pentakisphosphate + 2 H+ + phosphate <=> 5,6-bis(diphospho)-1D-myo-inositol tetrakisphosphate + H2O | cytoplasm | 2.7.4.21, 2.7.4.24 | VIP1 [YLR410W] | 17412958
6PP-IP5 depyrophosphorylation to IP6 | 6-diphospho-1D-myo-inositol pentakisphosphate + H2O => H+ + myo-inositol hexakisphosphate + phosphate | cytoplasm | 2.7.4.21, 2.7.4.24, 3.6.1.52, 3.6.1.60 | VIP1 [YLR410W] or DDP1 [YOR163W] | 17412958
inositol-1,3,4,5,6-pentakisphosphate 2-kinase | ATP + myo-inositol 1,3,4,5,6-pentakisphosphate => ADP + H+ + myo-inositol hexakisphosphate | nucleus | 2.7.1.158 | IPK1 [YDR315C] | 10960485
myo-inositol-1-phosphate synthase | D-glucose 6-phosphate => 1D-myo-inositol 1-phosphate | cytoplasm | 5.5.1.4 | INO1 [YJL153C] | -
myo-inositol 1-phosphatase | 1D-myo-inositol 1-phosphate + H2O => myo-inositol + phosphate | cytoplasm | 3.1.3.25 | INM2 [YDR287W] or INM1 [YHR046C] | 10844654
PI synthase (1-16:0, 2-16:1), ER membrane | CDP-diacylglycerol (1-16:0, 2-16:1) + myo-inositol => 2 H+ + CMP + 1-phosphatidyl-1D-myo-inositol (1-16:0, 2-16:1) | endoplasmic reticulum membrane | 2.7.8.11 | PIS1 [YPR113W] | 22345606
PI synthase (1-16:1, 2-16:1), ER membrane | CDP-diacylglycerol (1-16:1, 2-16:1) + myo-inositol => 2 H+ + CMP + 1-phosphatidyl-1D-myo-inositol (1-16:1, 2-16:1) | endoplasmic reticulum membrane | 2.7.8.11 | PIS1 [YPR113W] | 22345606
PI synthase (1-18:0, 2-16:1), ER membrane | CDP-diacylglycerol (1-18:0, 2-16:1) + myo-inositol => 2 H+ + CMP + 1-phosphatidyl-1D-myo-inositol (1-18:0, 2-16:1) | endoplasmic reticulum membrane | 2.7.8.11 | PIS1 [YPR113W] | 22345606
PI synthase (1-18:1, 2-16:1), ER membrane | CDP-diacylglycerol (1-18:1, 2-16:1) + myo-inositol => 2 H+ + CMP + 1-phosphatidyl-1D-myo-inositol (1-18:1, 2-16:1) | endoplasmic reticulum membrane | 2.7.8.11 | PIS1 [YPR113W] | 22345606
PI synthase (1-16:0, 2-18:1), ER membrane | CDP-diacylglycerol (1-16:0, 2-18:1) + myo-inositol => 2 H+ + CMP + 1-phosphatidyl-1D-myo-inositol (1-16:0, 2-18:1) | endoplasmic reticulum membrane | 2.7.8.11 | PIS1 [YPR113W] | 22345606
PI synthase (1-16:1, 2-18:1), ER membrane | CDP-diacylglycerol (1-16:1, 2-18:1) + myo-inositol => 2 H+ + CMP + 1-phosphatidyl-1D-myo-inositol (1-16:1, 2-18:1) | endoplasmic reticulum membrane | 2.7.8.11 | PIS1 [YPR113W] | 22345606
PI synthase (1-18:0, 2-18:1), ER membrane | CDP-diacylglycerol (1-18:0, 2-18:1) + myo-inositol => 2 H+ + CMP + 1-phosphatidyl-1D-myo-inositol (1-18:0, 2-18:1) | endoplasmic reticulum membrane | 2.7.8.11 | PIS1 [YPR113W] | 22345606
PI synthase (1-18:1, 2-18:1), ER membrane | CDP-diacylglycerol (1-18:1, 2-18:1) + myo-inositol => 2 H+ + CMP + 1-phosphatidyl-1D-myo-inositol (1-18:1, 2-18:1) | endoplasmic reticulum membrane | 2.7.8.11 | PIS1 [YPR113W] | 22345606
phosphatidylinositol 4-kinase (1-16:0, 2-16:1), nucleus | ATP + H+ + 1-phosphatidyl-1D-myo-inositol (1-16:0, 2-16:1) => ADP + 1-phosphatidyl-1D-myo-inositol 4-phosphate (1-16:0, 2-16:1) | nucleus | 2.7.1.67 | PIK1 [YNL267W] | 22345606
PI 4-P 5-kinase (1-16:0, 2-16:1), nucleus | ATP + H+ + 1-phosphatidyl-1D-myo-inositol 4-phosphate (1-16:0, 2-16:1) => ADP + 1-phosphatidyl-1D-myo-inositol 4,5-bisphosphate (1-16:0, 2-16:1) | nucleus | 2.7.1.68 | MSS4 [YDR208W] | 22345606
PI 4,5-P2 phospholipase C (1-16:0, 2-16:1), nucleus | H2O + 1-phosphatidyl-1D-myo-inositol 4,5-bisphosphate (1-16:0, 2-16:1) => 1D-myo-inositol 1,4,5-trisphosphate + 6 H+ + diglyceride (1-16:0, 2-16:1) | nucleus | 3.1.4.11 | PLC1 [YPL268W] | 17382260
phosphatidylinositol 4-kinase (1-16:1, 2-16:1), nucleus | ATP + H+ + 1-phosphatidyl-1D-myo-inositol (1-16:1, 2-16:1) => ADP + 1-phosphatidyl-1D-myo-inositol 4-phosphate (1-16:1, 2-16:1) | nucleus | 2.7.1.67 | PIK1 [YNL267W] | 22345606
PI 4-P 5-kinase (1-16:1, 2-16:1), nucleus | ATP + H+ + 1-phosphatidyl-1D-myo-inositol 4-phosphate (1-16:1, 2-16:1) => ADP + 1-phosphatidyl-1D-myo-inositol 4,5-bisphosphate (1-16:1, 2-16:1) | nucleus | 2.7.1.68 | MSS4 [YDR208W] | 22345606
PI 4,5-P2 phospholipase C (1-16:1, 2-16:1), nucleus | H2O + 1-phosphatidyl-1D-myo-inositol 4,5-bisphosphate (1-16:1, 2-16:1) => 1D-myo-inositol 1,4,5-trisphosphate + 6 H+ + diglyceride (1-16:1, 2-16:1) | nucleus | 3.1.4.11 | PLC1 [YPL268W] | 17382260
phosphatidylinositol 4-kinase (1-18:0, 2-16:1), nucleus | ATP + H+ + 1-phosphatidyl-1D-myo-inositol (1-18:0, 2-16:1) => ADP + 1-phosphatidyl-1D-myo-inositol 4-phosphate (1-18:0, 2-16:1) | nucleus | 2.7.1.67 | PIK1 [YNL267W] | 22345606
PI 4-P 5-kinase (1-18:0, 2-16:1), nucleus | ATP + H+ + 1-phosphatidyl-1D-myo-inositol 4-phosphate (1-18:0, 2-16:1) => ADP + 1-phosphatidyl-1D-myo-inositol 4,5-bisphosphate (1-18:0, 2-16:1) | nucleus | 2.7.1.68 | MSS4 [YDR208W] | 22345606
PI 4,5-P2 phospholipase C (1-18:0, 2-16:1), nucleus | H2O + 1-phosphatidyl-1D-myo-inositol 4,5-bisphosphate (1-18:0, 2-16:1) => 1D-myo-inositol 1,4,5-trisphosphate + 6 H+ + diglyceride (1-18:0, 2-16:1) | nucleus | 3.1.4.11 | PLC1 [YPL268W] | 17382260
phosphatidylinositol 4-kinase (1-18:1, 2-16:1), nucleus | ATP + H+ + 1-phosphatidyl-1D-myo-inositol (1-18:1, 2-16:1) => ADP + 1-phosphatidyl-1D-myo-inositol 4-phosphate (1-18:1, 2-16:1) | nucleus | 2.7.1.67 | PIK1 [YNL267W] | 22345606
PI 4-P 5-kinase (1-18:1, 2-16:1), nucleus | ATP + H+ + 1-phosphatidyl-1D-myo-inositol 4-phosphate (1-18:1, 2-16:1) => ADP + 1-phosphatidyl-1D-myo-inositol 4,5-bisphosphate (1-18:1, 2-16:1) | nucleus | 2.7.1.68 | MSS4 [YDR208W] | 22345606
PI 4,5-P2 phospholipase C (1-18:1, 2-16:1), nucleus | H2O + 1-phosphatidyl-1D-myo-inositol 4,5-bisphosphate (1-18:1, 2-16:1) => 1D-myo-inositol 1,4,5-trisphosphate + 6 H+ + diglyceride (1-18:1, 2-16:1) | nucleus | 3.1.4.11 | PLC1 [YPL268W] | 17382260
phosphatidylinositol 4-kinase (1-16:0, 2-18:1), nucleus | ATP + H+ + 1-phosphatidyl-1D-myo-inositol (1-16:0, 2-18:1) => ADP + 1-phosphatidyl-1D-myo-inositol 4-phosphate (1-16:0, 2-18:1) | nucleus | 2.7.1.67 | PIK1 [YNL267W] | 22345606
PI 4-P 5-kinase (1-16:0, 2-18:1), nucleus | ATP + H+ + 1-phosphatidyl-1D-myo-inositol 4-phosphate (1-16:0, 2-18:1) => ADP + 1-phosphatidyl-1D-myo-inositol 4,5-bisphosphate (1-16:0, 2-18:1) | nucleus | 2.7.1.68 | MSS4 [YDR208W] | 22345606
PI 4,5-P2 phospholipase C (1-16:0, 2-18:1), nucleus | H2O + 1-phosphatidyl-1D-myo-inositol 4,5-bisphosphate (1-16:0, 2-18:1) => 1D-myo-inositol 1,4,5-trisphosphate + 6 H+ + diglyceride (1-16:0, 2-18:1) | nucleus | 3.1.4.11 | PLC1 [YPL268W] | 17382260
phosphatidylinositol 4-kinase (1-16:1, 2-18:1), nucleus | ATP + H+ + 1-phosphatidyl-1D-myo-inositol (1-16:1, 2-18:1) => ADP + 1-phosphatidyl-1D-myo-inositol 4-phosphate (1-16:1, 2-18:1) | nucleus | 2.7.1.67 | PIK1 [YNL267W] | 22345606
PI 4-P 5-kinase (1-16:1, 2-18:1), nucleus | ATP + H+ + 1-phosphatidyl-1D-myo-inositol 4-phosphate (1-16:1, 2-18:1) => ADP + 1-phosphatidyl-1D-myo-inositol 4,5-bisphosphate (1-16:1, 2-18:1) | nucleus | 2.7.1.68 | MSS4 [YDR208W] | 22345606
PI 4,5-P2 phospholipase C (1-16:1, 2-18:1), nucleus | H2O + 1-phosphatidyl-1D-myo-inositol 4,5-bisphosphate (1-16:1, 2-18:1) => 1D-myo-inositol 1,4,5-trisphosphate + 6 H+ + diglyceride (1-16:1, 2-18:1) | nucleus | 3.1.4.11 | PLC1 [YPL268W] | 17382260
phosphatidylinositol 4-kinase (1-18:0, 2-18:1), nucleus | ATP + H+ + 1-phosphatidyl-1D-myo-inositol (1-18:0, 2-18:1) => ADP + 1-phosphatidyl-1D-myo-inositol 4-phosphate (1-18:0, 2-18:1) | nucleus | 2.7.1.67 | PIK1 [YNL267W] | 22345606
PI 4-P 5-kinase (1-18:0, 2-18:1), nucleus | ATP + H+ + 1-phosphatidyl-1D-myo-inositol 4-phosphate (1-18:0, 2-18:1) => ADP + 1-phosphatidyl-1D-myo-inositol 4,5-bisphosphate (1-18:0, 2-18:1) | nucleus | 2.7.1.68 | MSS4 [YDR208W] | 22345606
PI 4,5-P2 phospholipase C (1-18:0, 2-18:1), nucleus | H2O + 1-phosphatidyl-1D-myo-inositol 4,5-bisphosphate (1-18:0, 2-18:1) => 1D-myo-inositol 1,4,5-trisphosphate + 6 H+ + diglyceride (1-18:0, 2-18:1) | nucleus | 3.1.4.11 | PLC1 [YPL268W] | 17382260
phosphatidylinositol 4-kinase (1-18:1, 2-18:1), nucleus | ATP + H+ + 1-phosphatidyl-1D-myo-inositol (1-18:1, 2-18:1) => ADP + 1-phosphatidyl-1D-myo-inositol 4-phosphate (1-18:1, 2-18:1) | nucleus | 2.7.1.67 | PIK1 [YNL267W] | 22345606
PI 4-P 5-kinase (1-18:1, 2-18:1), nucleus | ATP + H+ + 1-phosphatidyl-1D-myo-inositol 4-phosphate (1-18:1, 2-18:1) => ADP + 1-phosphatidyl-1D-myo-inositol 4,5-bisphosphate (1-18:1, 2-18:1) | nucleus | 2.7.1.68 | MSS4 [YDR208W] | 22345606
PI 4,5-P2 phospholipase C (1-18:1, 2-18:1), nucleus | H2O + 1-phosphatidyl-1D-myo-inositol 4,5-bisphosphate (1-18:1, 2-18:1) => 1D-myo-inositol 1,4,5-trisphosphate + 6 H+ + diglyceride (1-18:1, 2-18:1) | nucleus | 3.1.4.11 | PLC1 [YPL268W] | 17382260
PI 4,5-P2 phospholipase C (1-16:0, 2-16:1), cytoplasm | H2O + 1-phosphatidyl-1D-myo-inositol 4,5-bisphosphate (1-16:0, 2-16:1) => 6 H+ + diglyceride (1-16:0, 2-16:1) + 1D-myo-inositol 1,4,5-trisphosphate | cytoplasm | 3.1.4.11 | PLC1 [YPL268W] | 17382260
PI 4,5-P2 phospholipase C (1-16:1, 2-16:1), cytoplasm | H2O + 1-phosphatidyl-1D-myo-inositol 4,5-bisphosphate (1-16:1, 2-16:1) => 6 H+ + 1D-myo-inositol 1,4,5-trisphosphate + diglyceride (1-16:1, 2-16:1) | cytoplasm | 3.1.4.11 | PLC1 [YPL268W] | 17382260
PI 4,5-P2 phospholipase C (1-18:0, 2-16:1), cytoplasm | H2O + 1-phosphatidyl-1D-myo-inositol 4,5-bisphosphate (1-18:0, 2-16:1) => 6 H+ + 1D-myo-inositol 1,4,5-trisphosphate + diglyceride (1-18:0, 2-16:1) | cytoplasm | 3.1.4.11 | PLC1 [YPL268W] | 17382260
PI 4,5-P2 phospholipase C (1-18:1, 2-16:1), cytoplasm | H2O + 1-phosphatidyl-1D-myo-inositol 4,5-bisphosphate (1-18:1, 2-16:1) => 6 H+ + 1D-myo-inositol 1,4,5-trisphosphate + diglyceride (1-18:1, 2-16:1) | cytoplasm | 3.1.4.11 | PLC1 [YPL268W] | 17382260
PI 4,5-P2 phospholipase C (1-16:0, 2-18:1), cytoplasm | H2O + 1-phosphatidyl-1D-myo-inositol 4,5-bisphosphate (1-16:0, 2-18:1) => 6 H+ + 1D-myo-inositol 1,4,5-trisphosphate + diglyceride (1-16:0, 2-18:1) | cytoplasm | 3.1.4.11 | PLC1 [YPL268W] | 17382260
PI 4,5-P2 phospholipase C (1-16:1, 2-18:1), cytoplasm | H2O + 1-phosphatidyl-1D-myo-inositol 4,5-bisphosphate (1-16:1, 2-18:1) => 6 H+ + 1D-myo-inositol 1,4,5-trisphosphate + diglyceride (1-16:1, 2-18:1) | cytoplasm | 3.1.4.11 | PLC1 [YPL268W] | 17382260
PI 4,5-P2 phospholipase C (1-18:0, 2-18:1), cytoplasm | H2O + 1-phosphatidyl-1D-myo-inositol 4,5-bisphosphate (1-18:0, 2-18:1) => 6 H+ + 1D-myo-inositol 1,4,5-trisphosphate + diglyceride (1-18:0, 2-18:1) | cytoplasm | 3.1.4.11 | PLC1 [YPL268W] | 17382260
PI 4,5-P2 phospholipase C (1-18:1, 2-18:1), cytoplasm | H2O + 1-phosphatidyl-1D-myo-inositol 4,5-bisphosphate (1-18:1, 2-18:1) => 6 H+ + 1D-myo-inositol 1,4,5-trisphosphate + diglyceride (1-18:1, 2-18:1) | cytoplasm | 3.1.4.11 | PLC1 [YPL268W] | 17382260
PI 3-P phosphatase (1-16:0, 2-16:1), ER membrane | H2O + 1-phosphatidyl-1D-myo-inositol 3-phosphate (1-16:0, 2-16:1) => 2 H+ + phosphate + 1-phosphatidyl-1D-myo-inositol (1-16:0, 2-16:1) | endoplasmic reticulum membrane | 3.1.3.- | SAC1 [YKL212W] | 22345606
PI 3-P phosphatase (1-16:1, 2-16:1), ER membrane | H2O + 1-phosphatidyl-1D-myo-inositol 3-phosphate (1-16:1, 2-16:1) => 2 H+ + phosphate + 1-phosphatidyl-1D-myo-inositol (1-16:1, 2-16:1) | endoplasmic reticulum membrane | 3.1.3.- | SAC1 [YKL212W] | 22345606
PI 3-P phosphatase (1-18:0, 2-16:1), ER membrane | H2O + 1-phosphatidyl-1D-myo-inositol 3-phosphate (1-18:0, 2-16:1) => 2 H+ + phosphate + 1-phosphatidyl-1D-myo-inositol (1-18:0, 2-16:1) | endoplasmic reticulum membrane | 3.1.3.- | SAC1 [YKL212W] | 22345606
PI 3-P phosphatase (1-18:1, 2-16:1), ER membrane | H2O + 1-phosphatidyl-1D-myo-inositol 3-phosphate (1-18:1, 2-16:1) => 2 H+ + phosphate + 1-phosphatidyl-1D-myo-inositol (1-18:1, 2-16:1) | endoplasmic reticulum membrane | 3.1.3.- | SAC1 [YKL212W] | 22345606
PI 3-P phosphatase (1-16:0, 2-18:1), ER membrane | H2O + 1-phosphatidyl-1D-myo-inositol 3-phosphate (1-16:0, 2-18:1) => 2 H+ + phosphate + 1-phosphatidyl-1D-myo-inositol (1-16:0, 2-18:1) | endoplasmic reticulum membrane | 3.1.3.- | SAC1 [YKL212W] | 22345606
PI 3-P phosphatase (1-16:1, 2-18:1), ER membrane | H2O + 1-phosphatidyl-1D-myo-inositol 3-phosphate (1-16:1, 2-18:1) => 2 H+ + phosphate + 1-phosphatidyl-1D-myo-inositol (1-16:1, 2-18:1) | endoplasmic reticulum membrane | 3.1.3.- | SAC1 [YKL212W] | 22345606
PI 3-P phosphatase (1-18:0, 2-18:1), ER membrane | H2O + 1-phosphatidyl-1D-myo-inositol 3-phosphate (1-18:0, 2-18:1) => 2 H+ + phosphate + 1-phosphatidyl-1D-myo-inositol (1-18:0, 2-18:1) | endoplasmic reticulum membrane | 3.1.3.- | SAC1 [YKL212W] | 22345606
PI 3-P phosphatase (1-18:1, 2-18:1), ER membrane | H2O + 1-phosphatidyl-1D-myo-inositol 3-phosphate (1-18:1, 2-18:1) => 2 H+ + phosphate + 1-phosphatidyl-1D-myo-inositol (1-18:1, 2-18:1) | endoplasmic reticulum membrane | 3.1.3.- | SAC1 [YKL212W] | 22345606
PI 3-P phosphatase (1-16:0, 2-16:1), Golgi membrane | H2O + 1-phosphatidyl-1D-myo-inositol 3-phosphate (1-16:0, 2-16:1) => phosphate + 2 H+ + 1-phosphatidyl-1D-myo-inositol (1-16:0, 2-16:1) | Golgi membrane | 3.1.3.- | SAC1 [YKL212W] | 22345606
phosphatidylinositol 4-kinase (1-16:0, 2-16:1), Golgi membrane | H+ + 1-phosphatidyl-1D-myo-inositol (1-16:0, 2-16:1) + ATP => ADP + 1-phosphatidyl-1D-myo-inositol 4-phosphate (1-16:0, 2-16:1) | Golgi membrane | 2.7.1.67 | FRQ1 [YDR373W] and PIK1 [YNL267W] | 22345606
PI 4-P phosphatase (1-16:0, 2-16:1), Golgi membrane | H2O + 1-phosphatidyl-1D-myo-inositol 4-phosphate (1-16:0, 2-16:1) => phosphate + 2 H+ + 1-phosphatidyl-1D-myo-inositol (1-16:0, 2-16:1) | Golgi membrane | 3.1.3.- | SAC1 [YKL212W] | 22345606
PI 3-P phosphatase (1-16:1, 2-16:1), Golgi membrane | H2O + 1-phosphatidyl-1D-myo-inositol 3-phosphate (1-16:1, 2-16:1) => phosphate + 2 H+ + 1-phosphatidyl-1D-myo-inositol (1-16:1, 2-16:1) | Golgi membrane | 3.1.3.- | SAC1 [YKL212W] | 22345606
phosphatidylinositol 4-kinase (1-16:1, 2-16:1), Golgi membrane | H+ + ATP + 1-phosphatidyl-1D-myo-inositol (1-16:1, 2-16:1) => ADP + 1-phosphatidyl-1D-myo-inositol 4-phosphate (1-16:1, 2-16:1) | Golgi membrane | 2.7.1.67 | FRQ1 [YDR373W] and PIK1 [YNL267W] | 22345606
PI 4-P phosphatase (1-16:1, 2-16:1), Golgi membrane | H2O + 1-phosphatidyl-1D-myo-inositol 4-phosphate (1-16:1, 2-16:1) => phosphate + 2 H+ + 1-phosphatidyl-1D-myo-inositol (1-16:1, 2-16:1) | Golgi membrane | 3.1.3.- | SAC1 [YKL212W] | 22345606
PI 3-P phosphatase (1-18:0, 2-16:1), Golgi membrane | H2O + 1-phosphatidyl-1D-myo-inositol 3-phosphate (1-18:0, 2-16:1) => phosphate + 2 H+ + 1-phosphatidyl-1D-myo-inositol (1-18:0, 2-16:1) | Golgi membrane | 3.1.3.- | SAC1 [YKL212W] | 22345606
phosphatidylinositol 4-kinase (1-18:0, 2-16:1), Golgi membrane | H+ + ATP + 1-phosphatidyl-1D-myo-inositol (1-18:0, 2-16:1) => ADP + 1-phosphatidyl-1D-myo-inositol 4-phosphate (1-18:0, 2-16:1) | Golgi membrane | 2.7.1.67 | FRQ1 [YDR373W] and PIK1 [YNL267W] | 22345606
PI 4-P phosphatase (1-18:0, 2-16:1), Golgi membrane | H2O + 1-phosphatidyl-1D-myo-inositol 4-phosphate (1-18:0, 2-16:1) => phosphate + 2 H+ + 1-phosphatidyl-1D-myo-inositol (1-18:0, 2-16:1) | Golgi membrane | 3.1.3.- | SAC1 [YKL212W] | 22345606
PI 3-P phosphatase (1-18:1, 2-16:1), Golgi membrane | H2O + 1-phosphatidyl-1D-myo-inositol 3-phosphate (1-18:1, 2-16:1) => phosphate + 2 H+ + 1-phosphatidyl-1D-myo-inositol (1-18:1, 2-16:1) | Golgi membrane | 3.1.3.- | SAC1 [YKL212W] | 22345606
phosphatidylinositol 4-kinase (1-18:1, 2-16:1), Golgi membrane | H+ + ATP + 1-phosphatidyl-1D-myo-inositol (1-18:1, 2-16:1) => ADP + 1-phosphatidyl-1D-myo-inositol 4-phosphate (1-18:1, 2-16:1) | Golgi membrane | 2.7.1.67 | FRQ1 [YDR373W] and PIK1 [YNL267W] | 22345606
PI 4-P phosphatase (1-18:1, 2-16:1), Golgi membrane | H2O + 1-phosphatidyl-1D-myo-inositol 4-phosphate (1-18:1, 2-16:1) => phosphate + 2 H+ + 1-phosphatidyl-1D-myo-inositol (1-18:1, 2-16:1) | Golgi membrane | 3.1.3.- | SAC1 [YKL212W] | 22345606
PI 3-P phosphatase (1-16:0, 2-18:1), Golgi membrane | H2O + 1-phosphatidyl-1D-myo-inositol 3-phosphate (1-16:0, 2-18:1) => phosphate + 2 H+ + 1-phosphatidyl-1D-myo-inositol (1-16:0, 2-18:1) | Golgi membrane | 3.1.3.- | SAC1 [YKL212W] | 22345606
phosphatidylinositol 4-kinase (1-16:0, 2-18:1), Golgi membrane | H+ + ATP + 1-phosphatidyl-1D-myo-inositol (1-16:0, 2-18:1) => ADP + 1-phosphatidyl-1D-myo-inositol 4-phosphate (1-16:0, 2-18:1) | Golgi membrane | 2.7.1.67 | FRQ1 [YDR373W] and PIK1 [YNL267W] | 22345606
PI 4-P phosphatase (1-16:0, 2-18:1), Golgi membrane | H2O + 1-phosphatidyl-1D-myo-inositol 4-phosphate (1-16:0, 2-18:1) => phosphate + 2 H+ + 1-phosphatidyl-1D-myo-inositol (1-16:0, 2-18:1) | Golgi membrane | 3.1.3.- | SAC1 [YKL212W] | 22345606
PI 3-P phosphatase (1-16:1, 2-18:1), Golgi membrane | H2O + 1-phosphatidyl-1D-myo-inositol 3-phosphate (1-16:1, 2-18:1) => phosphate + 2 H+ + 1-phosphatidyl-1D-myo-inositol (1-16:1, 2-18:1) | Golgi membrane | 3.1.3.- | SAC1 [YKL212W] | 22345606
phosphatidylinositol 4-kinase (1-16:1, 2-18:1), Golgi membrane | H+ + ATP + 1-phosphatidyl-1D-myo-inositol (1-16:1, 2-18:1) => ADP + 1-phosphatidyl-1D-myo-inositol 4-phosphate (1-16:1, 2-18:1) | Golgi membrane | 2.7.1.67 | FRQ1 [YDR373W] and PIK1 [YNL267W] | 22345606
PI 4-P phosphatase (1-16:1, 2-18:1), Golgi membrane | H2O + 1-phosphatidyl-1D-myo-inositol 4-phosphate (1-16:1, 2-18:1) => phosphate + 2 H+ + 1-phosphatidyl-1D-myo-inositol (1-16:1, 2-18:1) | Golgi membrane | 3.1.3.- | SAC1 [YKL212W] | 22345606
PI 3-P phosphatase (1-18:0, 2-18:1), Golgi membrane | H2O + 1-phosphatidyl-1D-myo-inositol 3-phosphate (1-18:0, 2-18:1) => phosphate + 2 H+ + 1-phosphatidyl-1D-myo-inositol (1-18:0, 2-18:1) | Golgi membrane | 3.1.3.- | SAC1 [YKL212W] | 22345606
phosphatidylinositol 4-kinase (1-18:0, 2-18:1), Golgi membrane | H+ + ATP + 1-phosphatidyl-1D-myo-inositol (1-18:0, 2-18:1) => ADP + 1-phosphatidyl-1D-myo-inositol 4-phosphate (1-18:0, 2-18:1) | Golgi membrane | 2.7.1.67 | FRQ1 [YDR373W] and PIK1 [YNL267W] | 22345606
PI 4-P phosphatase (1-18:0, 2-18:1), Golgi membrane | H2O + 1-phosphatidyl-1D-myo-inositol 4-phosphate (1-18:0, 2-18:1) => phosphate + 2 H+ + 1-phosphatidyl-1D-myo-inositol (1-18:0, 2-18:1) | Golgi membrane | 3.1.3.- | SAC1 [YKL212W] | 22345606
PI 3-P phosphatase (1-18:1, 2-18:1), Golgi membrane | H2O + 1-phosphatidyl-1D-myo-inositol 3-phosphate (1-18:1, 2-18:1) => phosphate + 2 H+ + 1-phosphatidyl-1D-myo-inositol (1-18:1, 2-18:1) | Golgi membrane | 3.1.3.- | SAC1 [YKL212W] | 22345606
phosphatidylinositol 4-kinase (1-18:1, 2-18:1), Golgi membrane | H+ + ATP + 1-phosphatidyl-1D-myo-inositol (1-18:1, 2-18:1) => ADP + 1-phosphatidyl-1D-myo-inositol 4-phosphate (1-18:1, 2-18:1) | Golgi membrane | 2.7.1.67 | FRQ1 [YDR373W] and PIK1 [YNL267W] | 22345606
PI 4-P phosphatase (1-18:1, 2-18:1), Golgi membrane | H2O + 1-phosphatidyl-1D-myo-inositol 4-phosphate (1-18:1, 2-18:1) => phosphate + 2 H+ + 1-phosphatidyl-1D-myo-inositol (1-18:1, 2-18:1) | Golgi membrane | 3.1.3.- | SAC1 [YKL212W] | 22345606
PI 4-P phosphatase (1-16:0, 2-16:1), ER membrane | H2O + 1-phosphatidyl-1D-myo-inositol 4-phosphate (1-16:0, 2-16:1) => 2 H+ + phosphate + 1-phosphatidyl-1D-myo-inositol (1-16:0, 2-16:1) | endoplasmic reticulum membrane | 3.1.3.- | SAC1 [YKL212W] | 22345606
PI 4-P phosphatase (1-16:1, 2-16:1), ER membrane | H2O + 1-phosphatidyl-1D-myo-inositol 4-phosphate (1-16:1, 2-16:1) => 2 H+ + phosphate + 1-phosphatidyl-1D-myo-inositol (1-16:1, 2-16:1) | endoplasmic reticulum membrane | 3.1.3.- | SAC1 [YKL212W] | 22345606
PI 4-P phosphatase (1-18:0, 2-16:1), ER membrane | H2O + 1-phosphatidyl-1D-myo-inositol 4-phosphate (1-18:0, 2-16:1) => 2 H+ + phosphate + 1-phosphatidyl-1D-myo-inositol (1-18:0, 2-16:1) | endoplasmic reticulum membrane | 3.1.3.- | SAC1 [YKL212W] | 22345606
PI 4-P phosphatase (1-18:1, 2-16:1), ER membrane | H2O + 1-phosphatidyl-1D-myo-inositol 4-phosphate (1-18:1, 2-16:1) => 2 H+ + phosphate + 1-phosphatidyl-1D-myo-inositol (1-18:1, 2-16:1) | endoplasmic reticulum membrane | 3.1.3.- | SAC1 [YKL212W] | 22345606
PI 4-P phosphatase (1-16:0, 2-18:1), ER membrane | H2O + 1-phosphatidyl-1D-myo-inositol 4-phosphate (1-16:0, 2-18:1) => 2 H+ + phosphate + 1-phosphatidyl-1D-myo-inositol (1-16:0, 2-18:1) | endoplasmic reticulum membrane | 3.1.3.- | SAC1 [YKL212W] | 22345606
PI 4-P phosphatase (1-16:1, 2-18:1), ER membrane | H2O + 1-phosphatidyl-1D-myo-inositol 4-phosphate (1-16:1, 2-18:1) => 2 H+ + phosphate + 1-phosphatidyl-1D-myo-inositol (1-16:1, 2-18:1) | endoplasmic reticulum membrane | 3.1.3.- | SAC1 [YKL212W] | 22345606
PI 4-P phosphatase (1-18:0, 2-18:1), ER membrane | H2O + 1-phosphatidyl-1D-myo-inositol 4-phosphate (1-18:0, 2-18:1) => 2 H+ + phosphate + 1-phosphatidyl-1D-myo-inositol (1-18:0, 2-18:1) | endoplasmic reticulum membrane | 3.1.3.- | SAC1 [YKL212W] | 22345606

Subsystem: Inositol phosphate metabolism